Cysteine Metabolism in an organism or community that the file does not name
Subsystem of NL_bin_23_pep (JianfengLiu1/Biohydrogen_GEMs_iMeta), a genome-scale metabolic model of an organism or community that the file does not name. It holds 5 reactions and 4 genes.
The model file names no subsystems; reactions are grouped by the subsystem or pathway that their identifiers have in BiGG, VMH, KEGG or MetaCyc, so a group may be only a fragment of its pathway.

1. Alanyl aminopeptidase (cys-gly), EC 3.4.11.1, 3.4.11.2, 3.4.11.23, 3.4.13.-, 3.4.13.18
   Cys Gly + H2O => L-Cysteine + Glycine  (cytosol)
   Genes: NL_bin_23_GM000597 or (NL_bin_23_GM000902 and NL_bin_23_GM001282)

2. Serine O-acetyltransferase, EC 2.3.1.30
   Acetyl-CoA + L-Serine <=> O-Acetyl-L-serine + Coenzyme A  (cytosol)

3. Cysteine synthase  Thiosulfate, EC 2.5.1.47, 2.5.1.49, 4.2.99.8
   O-Acetyl-L-serine + Reduced thioredoxin + Thiosulfate => Acetate + L-Cysteine + H+ + Sulfite + Oxidized thioredoxin  (cytosol)
   Genes: NL_bin_23_GM000043

4. Cysteine synthase, EC 2.5.1.47, 2.5.1.65
   O-Acetyl-L-serine + Hydrogen sulfide => Acetate + L-Cysteine + H+  (cytosol)
   Genes: NL_bin_23_GM000043

5. Cysteine synthase, EC 2.5.1.47, 2.5.1.65
   O-Acetyl-L-serine + Hydrogen sulfide => Acetate + L-Cysteine + H+  (cytosol)
   Genes: NL_bin_23_GM000043